Ascorbate and aldarate metabolism in Salmonella enterica subsp enterica serovar Agona str 32 A 00
Subsystem of AGORA2 Salmonella enterica subsp enterica serovar Agona str 32 A 00, a genome-scale metabolic model of Salmonella enterica subsp enterica serovar Agona str 32 A 00, version 2.01. It holds 9 reactions and 16 genes.

1. 2-Dehydro-3-deoxy-L-arabinonate hydro-lyase, EC 4.2.1.43
   2-Dehydro-3-deoxy-L-pentonate => 2,5-Dioxopentanoate + Water  (cytosol)
   Genes: WP_000048160.1 or SA32_RS28805

2. L-ascorbate 6-phosphate lactonase, EC 3.1.1.-
   L-ascorbate-6-phosphate + Water => 3-keto-L-gulonate-6-phosphate + proton  (cytosol)
   Genes: SA32_RS22395

3. galactarate dehydratase, EC 4.2.1.42
   D-Galactarate => 5-Dehydro-4-deoxy-D-glucarate + Water  (cytosol)
   Genes: (WP_000739136.1 or SA32_RS21355) or (WP_000822143.1 or SA32_RS21630 or SA32_RS16125 or WP_000697849.1)

4. 5-Dehydro-4-deoxy-D-glucarate hydro-lyase (decarboxylating), irreversible
   5-Dehydro-4-deoxy-D-glucarate + proton => 2,5-Dioxopentanoate + Carbon dioxide + Water  (cytosol)
   Genes: WP_000565903.1

5. 5-dehydro-4-deoxyglucarate aldolase, EC 4.1.2.20
   5-Dehydro-4-deoxy-D-glucarate => 2-Hydroxy-3-oxopropanoate + Pyruvate  (cytosol)
   Genes: SA32_RS21350

6. 2-dehydro-3-deoxyglucarate aldolase (EC 4.1.2.20)
   2-Hydroxy-3-oxopropanoate + Pyruvate <=> 2-Dehydro-3-deoxy-D-glucarate  (cytosol)
   Genes: SA32_RS21350

7. glucarate dehydratase, EC 4.2.1.40
   D-glucarate(2-) => 5-Dehydro-4-deoxy-D-glucarate + Water  (cytosol)
   Genes: (WP_000107112.1 or SA32_RS17675 or WP_071591117.1) or WP_000282953.1

8. D-glucarate hydro-lyase, EC 4.2.1.40
   D-glucarate(2-) => 2-Dehydro-3-deoxy-D-glucarate + Water  (cytosol)
   Genes: (WP_000107112.1 or WP_071591117.1 or SA32_RS17675) or WP_000282953.1

9. L-Gulono-1,4-lactone lactonohydrolase
   L-gulono-1,4-lactone + Water <=> L-gulonate + proton  (cytosol)
   Genes: WP_000560527.1

Genes: WP_000048160.1, SA32_RS28805, SA32_RS21350, SA32_RS22395, WP_000565903.1, WP_000739136.1, SA32_RS21355, WP_000822143.1, SA32_RS21630, SA32_RS16125, WP_000697849.1, WP_000107112.1, SA32_RS17675, WP_071591117.1, WP_000282953.1, WP_000560527.1